Isoprenoid Biosynthesis, Lipid Biosynthesis in Methanothermobacter thermautotrophicus
Subsystem of Casini2022 - Methanothermobacter thermautotrophicus Z-245 (zoey-rw/soil_microbe_GEMs), a genome-scale metabolic model of Methanothermobacter thermautotrophicus. It holds 8 reactions and 6 genes.

- ATP + (R)-mevalonate, mevalonate, mevalonic acid => ADP + Intracellular proton, H+_c + (R)-5-phosphomevalonate, (R)-mevalonate 5-phosphate in the cytosol. Mvk: Mevalonate kinase atp (EC 2.7.1.36), encoded by mvk [ISG36_00295].
- (R)-5-phosphomevalonate, (R)-mevalonate 5-phosphate + Intracellular proton, H+_c => isopentenyl phosphate + H2O + CO2 in the cytosol. PMD: phosphomevalonate decarboxylase or Diphosphomevalonate decarboxylase, encoded by amrB [ISG36_00290].
- isopentenyl phosphate + ATP + Intracellular proton, H+_c => Isopentenyl diphosphate + ADP in the cytosol. IPK: Isopentenyl phosphate kinase (EC 2.7.4.26), encoded by ISG36_RS00300 [ISG36_00300].
- Isopentenyl diphosphate <=> Dimethylallyl diphosphate, prenyl-diphosphate, dimethylallyl pyrophosphate in the cytosol. IDI2: Isopentenyl-diphosphate D-isomerase (EC 5.3.3.2), encoded by fni [ISG36_00305].
- Dimethylallyl diphosphate, prenyl-diphosphate, dimethylallyl pyrophosphate + Isopentenyl diphosphate => Geranyl diphosphate + Diphosphate + Intracellular proton, H+_c in the cytosol. IdsA: Dimethylallyltranstransferase (EC 2.5.1.1), encoded by idsA [ISG36_00315].
- Geranyl diphosphate + Isopentenyl diphosphate => Farnesyl diphosphate, farnesyl pyrophosphate, (2E,6E)-farnesyl diphosphate + Diphosphate + Intracellular proton, H+_c in the cytosol. IdsA: Geranyltranstransferase (EC 2.5.1.10), encoded by idsA [ISG36_00315].
- Farnesyl diphosphate, farnesyl pyrophosphate, (2E,6E)-farnesyl diphosphate + Isopentenyl diphosphate => Diphosphate + geranylgeranyl diphosphate + Intracellular proton, H+_c in the cytosol. IdsA: Farnesyltranstransferase (EC 2.5.1.29), encoded by idsA [ISG36_00315].
- geranylgeranyl diphosphate + 7 Isopentenyl diphosphate => 7 Diphosphate + tri-trans,hepta-cis-undecaprenyl diphosphate, tri-trans-poly-cis-undecaprenyl diphosphate + 7 Intracellular proton, H+_c in the cytosol. Upps: Tritrans,polycis-undecaprenyl-diphosphate synthase (EC 2.5.1.89), encoded by uppS [ISG36_01115].

Genes: mvk, amrB, ISG36_RS00300, fni, idsA, uppS